Reactions with no subsystem in Homo sapiens
Subsystem of HCT_116_Zielinski_2017_core (PhysiCelldFBA/dfba_sbml_models), a genome-scale metabolic model of Homo sapiens. It holds 21 reactions and 15 genes.

1. acetyl-CoA C-acetyltransferase
   2 Acetyl-CoA <=> Acetoacetyl-CoA + Coenzyme A  (cytosol)
   Genes: ACAT2

2. Hydroxymethylglutaryl CoA synthase (ir)
   Acetoacetyl-CoA + Acetyl-CoA + H2O => Coenzyme A + H+ + Hydroxymethylglutaryl-CoA  (cytosol)
   Genes: HMGCS1 or HMGCS1

3. acetyl-CoA C-acetyltransferase, mitochondrial
   2 Acetyl-CoA <=> Acetoacetyl-CoA + Coenzyme A  (mitochondrion)
   Genes: (HADHA and HADHB) or ACAT1

4. adenylosuccinate lyase
   N6-(1,2-Dicarboxyethyl)-AMP => AMP + Fumarate  (cytosol)
   Genes: ADSL or ADSL

5. adenylosuccinate lyase
   (S)-2-[5-Amino-1-(5-phospho-D-ribosyl)imidazole-4-carboxamido]succinate => 5-Amino-1-(5-Phospho-D-ribosyl)imidazole-4-carboxamide + Fumarate  (cytosol)
   Genes: ADSL or ADSL

6. aspartate carbamoyltransferase (reversible)
   L-Aspartate + Carbamoyl phosphate <=> N-Carbamoyl-L-aspartate + H+ + Phosphate  (cytosol)
   Genes: CAD

7. C-14 sterol reductase
   4,4-dimethylcholesta-8,14,24-trienol + H+ + Nicotinamide adenine dinucleotide phosphate - reduced <=> 4,4-dimethylzymosterol + Nicotinamide adenine dinucleotide phosphate  (endoplasmic reticulum)
   Genes: TM7SF2

8. carnitine O-acetyltransferase
   Acetyl-CoA + L-Carnitine <=> O-Acetylcarnitine + Coenzyme A  (cytosol)

9. cytidylate kinase (CMP,CTP)
   CMP + CTP <=> 2 CDP  (cytosol)
   Genes: CMPK1

10. glutamate dehydrogenase (NAD) (mitochondrial)
   L-Glutamate + H2O + Nicotinamide adenine dinucleotide => 2-Oxoglutarate + H+ + Nicotinamide adenine dinucleotide - reduced + Ammonium  (mitochondrion)
   Genes: GLUD2 or GLUD1

11. Isocitrate dehydrogenase (NADP+)
   Isocitrate + Nicotinamide adenine dinucleotide phosphate <=> 2-Oxoglutarate + CO2 + Nicotinamide adenine dinucleotide phosphate - reduced  (mitochondrion)
   Genes: IDH2

12. carboxylic acid dissociation
   H+ + Bicarbonate <=> carbonic acid  (cytosol)

13. RE0344C
   H2O + Stearoyl-CoA (n-C18:0CoA) <=> Coenzyme A + H+ + octadecanoate (n-C18:0)  (cytosol)
   Genes: ACOT6 or ACOT1 or BAAT

14. biomass_reaction
   0.587929 L-Alanine [cytosol] + 0.38028 L-Arginine [cytosol] + 0.323313 L-Asparagine [cytosol] + 0.261396 L-Aspartate [cytosol] + 35 ATP [cytosol] + 0.000625488 cardiolipin (homo sapiens) [cytosol] + 0.0335015 CTP [cytosol] + 0.00103421 diacylglycerol (homo sapiens) [cytosol] + 0.0126587 dATP [cytosol] + 0.00849532 dCTP [cytosol] + 0.00847661 dGTP [cytosol] + 0.0126489 dTTP [cytosol] + 0.319051 L-Glutamine [cytosol] + 0.387401 L-Glutamate [cytosol] + 0.504294 Glycine [cytosol] + 0.0345475 glycogen, structure 2 (glycogenin-1,6-{7[1,4-Glc], 4[1,4-Glc]}) [cytosol] + 0.0560778 GTP [cytosol] + 35 H2O [cytosol] + 0.00830964 Hexadecanoate (n-C16:0) [cytosol] + 0.00332198 Hexadecenoate (n-C16:1) [cytosol] + 0.319813 L-Isoleucine [cytosol] + 0.548692 L-Leucine [cytosol] + 0.00247522 lysophosphatidylcholine (homo sapiens) [cytosol] + 0.552717 L-Lysine [cytosol] + 0.00145877 monoacylglycerol 2 (homo sapiens) [cytosol] + 0.00497069 octadecanoate (n-C18:0) [cytosol] + 0.0281411 octadecenoate (n-C18:1) [cytosol] + 0.0106657 phosphatidic acid (homo sapiens) [cytosol] + 0.00502582 phosphatidylinositol (homo sapiens) [cytosol] + 0.0229237 Phosphatidylcholine (homo sapiens) [cytosol] + 0.0182473 phosphatidylethanolamine (homo sapiens) [cytosol] + 0.170743 L-Phenylalanine [cytosol] + 0.00682193 phosphatidylserine (homo sapiens) [cytosol] + 0.385852 L-Serine [cytosol] + 0.0102355 sphingomyelin (homo sapiens) [cytosol] + 0.378004 L-Threonine [cytosol] + 0.0398475 L-Tryptophan [cytosol] + 0.150141 L-Tyrosine [cytosol] + 0.0634484 UTP [cytosol] + 0.385554 L-Valine [cytosol] + 0.23785 L-Proline [mitochondrion] + 0.0292429 Cholesterol [endoplasmic reticulum] + 0.024966 cholesterol ester [endoplasmic reticulum] => 35 ADP [cytosol] + 35 H+ [cytosol] + 35 Phosphate [cytosol]

15. RE3245C
   H2O + Octadecenoyl-CoA (n-C18:1CoA) => Coenzyme A + H+ + octadecenoate (n-C18:1)  (cytosol)

16. RE3347C
   Flavin adenine dinucleotide oxidized + H+ + Nicotinamide adenine dinucleotide - reduced => Flavin adenine dinucleotide reduced + Nicotinamide adenine dinucleotide  (cytosol)

17. THR3D
   Nicotinamide adenine dinucleotide + L-Threonine => H+ + Nicotinamide adenine dinucleotide - reduced + L-2-Amino-3-oxobutanoate  (cytosol)

18. FTHFDHm
   10-Formyltetrahydrofolate + H2O + Nicotinamide adenine dinucleotide phosphate => CO2 + H+ + Nicotinamide adenine dinucleotide phosphate - reduced + 5,6,7,8-Tetrahydrofolate  (mitochondrion)

19. DM_nadph[c]
   Nicotinamide adenine dinucleotide phosphate - reduced => H+ + Nicotinamide adenine dinucleotide phosphate  (cytosol)

20. DM_nadph[m]
   Nicotinamide adenine dinucleotide phosphate - reduced => H+ + Nicotinamide adenine dinucleotide phosphate  (mitochondrion)

21. DM_nadh_trans[m]
   Nicotinamide adenine dinucleotide - reduced + Nicotinamide adenine dinucleotide phosphate => Nicotinamide adenine dinucleotide + Nicotinamide adenine dinucleotide phosphate - reduced  (mitochondrion)

Genes: ACAT2, HADHA, HADHB, ACAT1, ADSL, CAD, TM7SF2, CMPK1, GLUD2, GLUD1, HMGCS1, IDH2, ACOT6, ACOT1, BAAT